Pathway: Lysine biosynthesis - Vibrio sp. BS-M-Sm-2
KEGG pathway vibr00300
Organism: Vibrio sp. BS-M-Sm-2
Derived from the reference map by orthology, which does not show that the pathway is active here.
Only part of this genome's gene assignments is listed here.
Class: Metabolism > Amino acid metabolism

Reactions
L-Aspartate => 4-Phospho-L-aspartate. ATP + L-Aspartate <=> ADP + 4-Phospho-L-aspartate (R00480, EC 2.7.2.4). Catalysed by aspartate kinase: lysC (ACJ3Y0_06895); bifunctional aspartokinase / homoserine dehydrogenase 1: thrA (ACJ3Y0_06055).
(2S,4S)-4-Hydroxy-2,3,4,5-tetrahydrodipicolinate => 2,3,4,5-Tetrahydrodipicolinate. 2,3,4,5-Tetrahydrodipicolinate + NAD+ + H2O <=> (2S,4S)-4-Hydroxy-2,3,4,5-tetrahydrodipicolinate + NADH + H+ (R04198, EC 1.17.1.8). Catalysed by 4-hydroxy-tetrahydrodipicolinate reductase: dapB (ACJ3Y0_06165).
(2S,4S)-4-Hydroxy-2,3,4,5-tetrahydrodipicolinate => 2,3,4,5-Tetrahydrodipicolinate. 2,3,4,5-Tetrahydrodipicolinate + NADP+ + H2O <=> (2S,4S)-4-Hydroxy-2,3,4,5-tetrahydrodipicolinate + NADPH + H+ (R04199, EC 1.17.1.8). Catalysed by 4-hydroxy-tetrahydrodipicolinate reductase: dapB.
LL-2,6-Diaminoheptanedioate <=> meso-2,6-Diaminoheptanedioate (R02735, EC 5.1.1.7). Catalysed by diaminopimelate epimerase: dapF (ACJ3Y0_09120).
2,3,4,5-Tetrahydrodipicolinate => N-Succinyl-2-L-amino-6-oxoheptanedioate. Succinyl-CoA + 2,3,4,5-Tetrahydrodipicolinate + H2O <=> CoA + N-Succinyl-2-L-amino-6-oxoheptanedioate (R04365, EC 2.3.1.117). Catalysed by 2,3,4,5-tetrahydropyridine-2,6-dicarboxylate N-succinyltransferase: dapD (ACJ3Y0_05080).
L-Homoserine <=> L-Aspartate 4-semialdehyde. L-Homoserine + NAD+ <=> L-Aspartate 4-semialdehyde + NADH + H+ (R01773, EC 1.1.1.3). Catalysed by bifunctional aspartokinase / homoserine dehydrogenase 1: thrA.
L-Homoserine <=> L-Aspartate 4-semialdehyde. L-Homoserine + NADP+ <=> L-Aspartate 4-semialdehyde + NADPH + H+ (R01775, EC 1.1.1.3). Catalysed by bifunctional aspartokinase / homoserine dehydrogenase 1: thrA.
